A KEGG organism pathway
Organism: Nakaseomyces glabratus (Eukaryotes > Fungi > Ascomycetes > Saccharomycetes)
Genes are placed on KEGG's reference pathway by orthology. The organism may not use every step.

[Reaction sequence 1]
(1) Sulfate => Adenylyl sulfate. ATP + Sulfate <=> Diphosphate + Adenylyl sulfate (R00529, EC 2.7.7.4). Catalysed by sulfate adenylyltransferase: MET3 (2886500).
(2) Adenylyl sulfate => 3'-Phosphoadenylyl sulfate. ATP + Adenylyl sulfate <=> ADP + 3'-Phosphoadenylyl sulfate (R00509, EC 2.7.1.25). Catalysed by adenylylsulfate kinase: GVI51_L02101 (2890901).
(3) 3'-Phosphoadenylyl sulfate => Sulfite. Thioredoxin + 3'-Phosphoadenylyl sulfate <=> Thioredoxin disulfide + Sulfite + Adenosine 3',5'-bisphosphate (R02021, EC 1.8.4.8). Catalysed by phosphoadenosine phosphosulfate reductase: GVI51_I08349 (2888922).
(4) Sulfite => Hydrogen sulfide. Hydrogen sulfide + 3 NADP+ + 3 H2O <=> Sulfite + 3 NADPH + 3 H+ (R00858, EC 1.8.1.2). Catalysed by sulfite reductase (NADPH) flavoprotein alpha-component: GVI51_D05247 (2887083); sulfite reductase (NADPH) hemoprotein beta-component: GVI51_M00275 (2891141).

[Further reactions]
* Hydrogen sulfide => L-Cysteine. O-Acetyl-L-serine + Hydrogen sulfide <=> L-Cysteine + Acetate (R00897, EC 2.5.1.47). Catalysed by cysteine synthase: GVI51_F08349 (2887777); O-acetylhomoserine/O-acetylserine sulfhydrylase: MET15 (2887059).

This pathway is Sulfur cycle - Nakaseomyces glabratus.
KEGG pathway cgr01320
Class: Pathway map

[Modules complete in this genome]
* Assimilatory sulfate reduction, sulfate => H2S (M00176)
